Model Exported from COBRA Toolbox (emilpaulitz/PCM): Water-water cycle (part 5 of 6)
Organism: an organism or community that the file does not name
219 reactions and 56 genes.

168. photosystem II, EC 1.10.3.9
   2 H2O, water [chloroplast] + 4 H+, proton [chloroplast] + 4 Photon [chloroplast] + 2 Plastoquinone-9 [chloroplast] + 0.0043989 prot_G00052 [chloroplast] + 0.00851752 prot_G00096 [chloroplast] + 0.00585607 prot_G00116 [chloroplast] + 0.00847227 prot_G00118 [chloroplast] + 0.00354605 prot_G00524 [chloroplast] + 0.00411388 prot_G00627 [chloroplast] + 0.00334461 prot_G00738 [chloroplast] + 0.00747528 prot_G01022 [chloroplast] + 0.0106338 prot_G01316 [chloroplast] + 0.00336358 prot_G01572 [chloroplast] + 0.0254697 prot_G01616 [chloroplast] + 0.0170967 prot_G01617 [chloroplast] + 0.0237644 prot_G01619 [chloroplast] + 0.0118793 prot_G01623 [chloroplast] + 0.00342562 prot_P56779 [chloroplast] + 0.00150243 prot_P56781 [chloroplast] + 0.0025454 prot_P56782 [chloroplast] + 0.00239724 prot_P56790 [chloroplast] + 0.00163125 prot_P60129 [chloroplast] + 0.00139477 prot_P61839 [chloroplast] + 0.00161446 prot_P62095 [chloroplast] + 0.00152104 prot_P62100 [chloroplast] + 0.00138054 prot_P62109 [chloroplast] + 0.00172321 prot_P62113 [chloroplast] -> O2, oxygen [chloroplast] + 4 H+, proton [thylakoidLumen] + 2 Plastoquinol-9 [chloroplast]
   Genes: ATN13_CG10020 and ATN13_CG10080 and ATN13_CG10340 and ATN13_CG10350 and ATN13_CG10860 and AtCg00070 and AtCg00080 and AtCg00220 and AtCg00300 and AtCg00550 and AtCg00560 and AtCg00570 and AtCg00580 and AtCg00690 and AtCg00700 and ATN13_1G15630 and ATN13_1G46240 and ATN13_1G60680 and ATN13_1G71250 and ATN13_2G14110 and ATN13_2G29680 and ATN13_3G30340 and ATN13_4G14040 and ATN13_5G65480

169. photosystem II, EC 1.10.3.9
   2 H2O, water [chloroplast] + 4 H+, proton [chloroplast] + 4 Photon [chloroplast] + 2 Plastoquinone-9 [chloroplast] + 0.0043989 prot_G00052 [chloroplast] + 0.00851752 prot_G00096 [chloroplast] + 0.00585607 prot_G00116 [chloroplast] + 0.00847227 prot_G00118 [chloroplast] + 0.00354605 prot_G00524 [chloroplast] + 0.00411388 prot_G00627 [chloroplast] + 0.00334461 prot_G00738 [chloroplast] + 0.00721216 prot_G01043 [chloroplast] + 0.0106338 prot_G01316 [chloroplast] + 0.0170967 prot_G01569 [chloroplast] + 0.00336358 prot_G01603 [chloroplast] + 0.0118793 prot_G01612 [chloroplast] + 0.0254697 prot_G01616 [chloroplast] + 0.0237644 prot_G01619 [chloroplast] + 0.00342562 prot_P56779 [chloroplast] + 0.00150243 prot_P56781 [chloroplast] + 0.0025454 prot_P56782 [chloroplast] + 0.00239724 prot_P56790 [chloroplast] + 0.00163125 prot_P60129 [chloroplast] + 0.00139477 prot_P61839 [chloroplast] + 0.00161446 prot_P62095 [chloroplast] + 0.00152104 prot_P62100 [chloroplast] + 0.00138054 prot_P62109 [chloroplast] + 0.00172321 prot_P62113 [chloroplast] -> O2, oxygen [chloroplast] + 4 H+, proton [thylakoidLumen] + 2 Plastoquinol-9 [chloroplast]
   Genes: ATN13_CG10080 and ATN13_CG10350 and ATN13_CG10470 and ATN13_CG10600 and ATN13_CG10870 and AtCg00070 and AtCg00080 and AtCg00220 and AtCg00300 and AtCg00550 and AtCg00560 and AtCg00570 and AtCg00580 and AtCg00690 and AtCg00700 and ATN13_1G15630 and ATN13_1G46240 and ATN13_1G60680 and ATN13_1G71250 and ATN13_2G14110 and ATN13_2G29680 and ATN13_3G30340 and ATN13_4G28240 and ATN13_5G65480

170. photosystem II, EC 1.10.3.9
   2 H2O, water [chloroplast] + 4 H+, proton [chloroplast] + 4 Photon [chloroplast] + 2 Plastoquinone-9 [chloroplast] + 0.0043989 prot_G00052 [chloroplast] + 0.00851752 prot_G00096 [chloroplast] + 0.00585607 prot_G00116 [chloroplast] + 0.00847227 prot_G00118 [chloroplast] + 0.00354605 prot_G00524 [chloroplast] + 0.00411388 prot_G00627 [chloroplast] + 0.00334461 prot_G00738 [chloroplast] + 0.00747528 prot_G01022 [chloroplast] + 0.0106338 prot_G01316 [chloroplast] + 0.00336358 prot_G01603 [chloroplast] + 0.0170967 prot_G01617 [chloroplast] + 0.0254697 prot_G01618 [chloroplast] + 0.0237644 prot_G01619 [chloroplast] + 0.0118793 prot_G01623 [chloroplast] + 0.00342562 prot_P56779 [chloroplast] + 0.00150243 prot_P56781 [chloroplast] + 0.0025454 prot_P56782 [chloroplast] + 0.00239724 prot_P56790 [chloroplast] + 0.00163125 prot_P60129 [chloroplast] + 0.00139477 prot_P61839 [chloroplast] + 0.00161446 prot_P62095 [chloroplast] + 0.00152104 prot_P62100 [chloroplast] + 0.00138054 prot_P62109 [chloroplast] + 0.00172321 prot_P62113 [chloroplast] -> O2, oxygen [chloroplast] + 4 H+, proton [thylakoidLumen] + 2 Plastoquinol-9 [chloroplast]
   Genes: ATN13_CG10020 and ATN13_CG10190 and ATN13_CG10340 and ATN13_CG10350 and ATN13_CG10470 and AtCg00070 and AtCg00080 and AtCg00220 and AtCg00300 and AtCg00550 and AtCg00560 and AtCg00570 and AtCg00580 and AtCg00690 and AtCg00700 and ATN13_1G15630 and ATN13_1G46240 and ATN13_1G60680 and ATN13_1G71250 and ATN13_2G14110 and ATN13_2G29680 and ATN13_3G30340 and ATN13_4G14040 and ATN13_5G65480

171. photosystem II, EC 1.10.3.9
   2 H2O, water [chloroplast] + 4 H+, proton [chloroplast] + 4 Photon [chloroplast] + 2 Plastoquinone-9 [chloroplast] + 0.0043989 prot_G00052 [chloroplast] + 0.00851752 prot_G00096 [chloroplast] + 0.00585607 prot_G00116 [chloroplast] + 0.00847227 prot_G00118 [chloroplast] + 0.00354605 prot_G00524 [chloroplast] + 0.00411388 prot_G00627 [chloroplast] + 0.00334461 prot_G00738 [chloroplast] + 0.00747528 prot_G01022 [chloroplast] + 0.0106338 prot_G01316 [chloroplast] + 0.00336358 prot_G01603 [chloroplast] + 0.0254697 prot_G01616 [chloroplast] + 0.0170967 prot_G01617 [chloroplast] + 0.0237644 prot_G01619 [chloroplast] + 0.0118793 prot_G01623 [chloroplast] + 0.00342562 prot_P56779 [chloroplast] + 0.00150243 prot_P56781 [chloroplast] + 0.0025454 prot_P56782 [chloroplast] + 0.00239724 prot_P56790 [chloroplast] + 0.00163125 prot_P60129 [chloroplast] + 0.00139477 prot_P61839 [chloroplast] + 0.00161446 prot_P62095 [chloroplast] + 0.00152104 prot_P62100 [chloroplast] + 0.00138054 prot_P62109 [chloroplast] + 0.00172321 prot_P62113 [chloroplast] -> O2, oxygen [chloroplast] + 4 H+, proton [thylakoidLumen] + 2 Plastoquinol-9 [chloroplast]
   Genes: ATN13_CG10020 and ATN13_CG10080 and ATN13_CG10340 and ATN13_CG10350 and ATN13_CG10470 and AtCg00070 and AtCg00080 and AtCg00220 and AtCg00300 and AtCg00550 and AtCg00560 and AtCg00570 and AtCg00580 and AtCg00690 and AtCg00700 and ATN13_1G15630 and ATN13_1G46240 and ATN13_1G60680 and ATN13_1G71250 and ATN13_2G14110 and ATN13_2G29680 and ATN13_3G30340 and ATN13_4G14040 and ATN13_5G65480

172. photosystem II, EC 1.10.3.9
   2 H2O, water [chloroplast] + 4 H+, proton [chloroplast] + 4 Photon [chloroplast] + 2 Plastoquinone-9 [chloroplast] + 0.0043989 prot_G00052 [chloroplast] + 0.00851752 prot_G00096 [chloroplast] + 0.00585607 prot_G00116 [chloroplast] + 0.00847227 prot_G00118 [chloroplast] + 0.00354605 prot_G00524 [chloroplast] + 0.00411388 prot_G00627 [chloroplast] + 0.0105954 prot_G00649 [chloroplast] + 0.00334461 prot_G00738 [chloroplast] + 0.00721216 prot_G01043 [chloroplast] + 0.0170967 prot_G01569 [chloroplast] + 0.00336358 prot_G01572 [chloroplast] + 0.0118793 prot_G01612 [chloroplast] + 0.0254697 prot_G01618 [chloroplast] + 0.0237644 prot_G01619 [chloroplast] + 0.00342562 prot_P56779 [chloroplast] + 0.00150243 prot_P56781 [chloroplast] + 0.0025454 prot_P56782 [chloroplast] + 0.00239724 prot_P56790 [chloroplast] + 0.00163125 prot_P60129 [chloroplast] + 0.00139477 prot_P61839 [chloroplast] + 0.00161446 prot_P62095 [chloroplast] + 0.00152104 prot_P62100 [chloroplast] + 0.00138054 prot_P62109 [chloroplast] + 0.00172321 prot_P62113 [chloroplast] -> O2, oxygen [chloroplast] + 4 H+, proton [thylakoidLumen] + 2 Plastoquinol-9 [chloroplast]
   Genes: ATN13_CG10190 and ATN13_CG10350 and ATN13_CG10600 and ATN13_CG10860 and ATN13_CG10870 and AtCg00070 and AtCg00080 and AtCg00220 and AtCg00300 and AtCg00550 and AtCg00560 and AtCg00570 and AtCg00580 and AtCg00690 and AtCg00700 and ATN13_1G15630 and ATN13_1G46240 and ATN13_1G60680 and ATN13_1G71250 and ATN13_2G14110 and ATN13_2G29680 and ATN13_3G30340 and ATN13_3G46510 and ATN13_4G28240

173. photosystem II, EC 1.10.3.9
   2 H2O, water [chloroplast] + 4 H+, proton [chloroplast] + 4 Photon [chloroplast] + 2 Plastoquinone-9 [chloroplast] + 0.0043989 prot_G00052 [chloroplast] + 0.00851752 prot_G00096 [chloroplast] + 0.00585607 prot_G00116 [chloroplast] + 0.00847227 prot_G00118 [chloroplast] + 0.00354605 prot_G00524 [chloroplast] + 0.00411388 prot_G00627 [chloroplast] + 0.0105954 prot_G00649 [chloroplast] + 0.00334461 prot_G00738 [chloroplast] + 0.00721216 prot_G01043 [chloroplast] + 0.0170967 prot_G01569 [chloroplast] + 0.00336358 prot_G01572 [chloroplast] + 0.0118793 prot_G01612 [chloroplast] + 0.0254697 prot_G01616 [chloroplast] + 0.0237644 prot_G01619 [chloroplast] + 0.00342562 prot_P56779 [chloroplast] + 0.00150243 prot_P56781 [chloroplast] + 0.0025454 prot_P56782 [chloroplast] + 0.00239724 prot_P56790 [chloroplast] + 0.00163125 prot_P60129 [chloroplast] + 0.00139477 prot_P61839 [chloroplast] + 0.00161446 prot_P62095 [chloroplast] + 0.00152104 prot_P62100 [chloroplast] + 0.00138054 prot_P62109 [chloroplast] + 0.00172321 prot_P62113 [chloroplast] -> O2, oxygen [chloroplast] + 4 H+, proton [thylakoidLumen] + 2 Plastoquinol-9 [chloroplast]
   Genes: ATN13_CG10080 and ATN13_CG10350 and ATN13_CG10600 and ATN13_CG10860 and ATN13_CG10870 and AtCg00070 and AtCg00080 and AtCg00220 and AtCg00300 and AtCg00550 and AtCg00560 and AtCg00570 and AtCg00580 and AtCg00690 and AtCg00700 and ATN13_1G15630 and ATN13_1G46240 and ATN13_1G60680 and ATN13_1G71250 and ATN13_2G14110 and ATN13_2G29680 and ATN13_3G30340 and ATN13_3G46510 and ATN13_4G28240

174. photosystem II, EC 1.10.3.9
   2 H2O, water [chloroplast] + 4 H+, proton [chloroplast] + 4 Photon [chloroplast] + 2 Plastoquinone-9 [chloroplast] + 0.0043989 prot_G00052 [chloroplast] + 0.00851752 prot_G00096 [chloroplast] + 0.00585607 prot_G00116 [chloroplast] + 0.00847227 prot_G00118 [chloroplast] + 0.00354605 prot_G00524 [chloroplast] + 0.00411388 prot_G00627 [chloroplast] + 0.0105954 prot_G00649 [chloroplast] + 0.00334461 prot_G00738 [chloroplast] + 0.00721216 prot_G01043 [chloroplast] + 0.0170967 prot_G01569 [chloroplast] + 0.00336358 prot_G01603 [chloroplast] + 0.0118793 prot_G01612 [chloroplast] + 0.0254697 prot_G01618 [chloroplast] + 0.0237644 prot_G01619 [chloroplast] + 0.00342562 prot_P56779 [chloroplast] + 0.00150243 prot_P56781 [chloroplast] + 0.0025454 prot_P56782 [chloroplast] + 0.00239724 prot_P56790 [chloroplast] + 0.00163125 prot_P60129 [chloroplast] + 0.00139477 prot_P61839 [chloroplast] + 0.00161446 prot_P62095 [chloroplast] + 0.00152104 prot_P62100 [chloroplast] + 0.00138054 prot_P62109 [chloroplast] + 0.00172321 prot_P62113 [chloroplast] -> O2, oxygen [chloroplast] + 4 H+, proton [thylakoidLumen] + 2 Plastoquinol-9 [chloroplast]
   Genes: ATN13_CG10190 and ATN13_CG10350 and ATN13_CG10470 and ATN13_CG10600 and ATN13_CG10870 and AtCg00070 and AtCg00080 and AtCg00220 and AtCg00300 and AtCg00550 and AtCg00560 and AtCg00570 and AtCg00580 and AtCg00690 and AtCg00700 and ATN13_1G15630 and ATN13_1G46240 and ATN13_1G60680 and ATN13_1G71250 and ATN13_2G14110 and ATN13_2G29680 and ATN13_3G30340 and ATN13_3G46510 and ATN13_4G28240

175. photosystem II, EC 1.10.3.9
   2 H2O, water [chloroplast] + 4 H+, proton [chloroplast] + 4 Photon [chloroplast] + 2 Plastoquinone-9 [chloroplast] + 0.0043989 prot_G00052 [chloroplast] + 0.00851752 prot_G00096 [chloroplast] + 0.00585607 prot_G00116 [chloroplast] + 0.00847227 prot_G00118 [chloroplast] + 0.00354605 prot_G00524 [chloroplast] + 0.00411388 prot_G00627 [chloroplast] + 0.0105954 prot_G00649 [chloroplast] + 0.00334461 prot_G00738 [chloroplast] + 0.00721216 prot_G01043 [chloroplast] + 0.0170967 prot_G01569 [chloroplast] + 0.00336358 prot_G01603 [chloroplast] + 0.0118793 prot_G01612 [chloroplast] + 0.0254697 prot_G01616 [chloroplast] + 0.0237644 prot_G01619 [chloroplast] + 0.00342562 prot_P56779 [chloroplast] + 0.00150243 prot_P56781 [chloroplast] + 0.0025454 prot_P56782 [chloroplast] + 0.00239724 prot_P56790 [chloroplast] + 0.00163125 prot_P60129 [chloroplast] + 0.00139477 prot_P61839 [chloroplast] + 0.00161446 prot_P62095 [chloroplast] + 0.00152104 prot_P62100 [chloroplast] + 0.00138054 prot_P62109 [chloroplast] + 0.00172321 prot_P62113 [chloroplast] -> O2, oxygen [chloroplast] + 4 H+, proton [thylakoidLumen] + 2 Plastoquinol-9 [chloroplast]
   Genes: ATN13_CG10080 and ATN13_CG10350 and ATN13_CG10470 and ATN13_CG10600 and ATN13_CG10870 and AtCg00070 and AtCg00080 and AtCg00220 and AtCg00300 and AtCg00550 and AtCg00560 and AtCg00570 and AtCg00580 and AtCg00690 and AtCg00700 and ATN13_1G15630 and ATN13_1G46240 and ATN13_1G60680 and ATN13_1G71250 and ATN13_2G14110 and ATN13_2G29680 and ATN13_3G30340 and ATN13_3G46510 and ATN13_4G28240

176. photosystem II, EC 1.10.3.9
   2 H2O, water [chloroplast] + 4 H+, proton [chloroplast] + 4 Photon [chloroplast] + 2 Plastoquinone-9 [chloroplast] + 0.0043989 prot_G00052 [chloroplast] + 0.00851752 prot_G00096 [chloroplast] + 0.00585607 prot_G00116 [chloroplast] + 0.00847227 prot_G00118 [chloroplast] + 0.00354605 prot_G00524 [chloroplast] + 0.00411388 prot_G00627 [chloroplast] + 0.0105954 prot_G00649 [chloroplast] + 0.00334461 prot_G00738 [chloroplast] + 0.00721216 prot_G01043 [chloroplast] + 0.00336358 prot_G01572 [chloroplast] + 0.0118793 prot_G01612 [chloroplast] + 0.0170967 prot_G01617 [chloroplast] + 0.0254697 prot_G01618 [chloroplast] + 0.0237644 prot_G01619 [chloroplast] + 0.00342562 prot_P56779 [chloroplast] + 0.00150243 prot_P56781 [chloroplast] + 0.0025454 prot_P56782 [chloroplast] + 0.00239724 prot_P56790 [chloroplast] + 0.00163125 prot_P60129 [chloroplast] + 0.00139477 prot_P61839 [chloroplast] + 0.00161446 prot_P62095 [chloroplast] + 0.00152104 prot_P62100 [chloroplast] + 0.00138054 prot_P62109 [chloroplast] + 0.00172321 prot_P62113 [chloroplast] -> O2, oxygen [chloroplast] + 4 H+, proton [thylakoidLumen] + 2 Plastoquinol-9 [chloroplast]
   Genes: ATN13_CG10190 and ATN13_CG10340 and ATN13_CG10350 and ATN13_CG10600 and ATN13_CG10860 and AtCg00070 and AtCg00080 and AtCg00220 and AtCg00300 and AtCg00550 and AtCg00560 and AtCg00570 and AtCg00580 and AtCg00690 and AtCg00700 and ATN13_1G15630 and ATN13_1G46240 and ATN13_1G60680 and ATN13_1G71250 and ATN13_2G14110 and ATN13_2G29680 and ATN13_3G30340 and ATN13_3G46510 and ATN13_4G28240

177. photosystem II, EC 1.10.3.9
   2 H2O, water [chloroplast] + 4 H+, proton [chloroplast] + 4 Photon [chloroplast] + 2 Plastoquinone-9 [chloroplast] + 0.0043989 prot_G00052 [chloroplast] + 0.00851752 prot_G00096 [chloroplast] + 0.00585607 prot_G00116 [chloroplast] + 0.00847227 prot_G00118 [chloroplast] + 0.00354605 prot_G00524 [chloroplast] + 0.00411388 prot_G00627 [chloroplast] + 0.0105954 prot_G00649 [chloroplast] + 0.00334461 prot_G00738 [chloroplast] + 0.00721216 prot_G01043 [chloroplast] + 0.0170967 prot_G01569 [chloroplast] + 0.00336358 prot_G01572 [chloroplast] + 0.0254697 prot_G01618 [chloroplast] + 0.0237644 prot_G01619 [chloroplast] + 0.0118793 prot_G01623 [chloroplast] + 0.00342562 prot_P56779 [chloroplast] + 0.00150243 prot_P56781 [chloroplast] + 0.0025454 prot_P56782 [chloroplast] + 0.00239724 prot_P56790 [chloroplast] + 0.00163125 prot_P60129 [chloroplast] + 0.00139477 prot_P61839 [chloroplast] + 0.00161446 prot_P62095 [chloroplast] + 0.00152104 prot_P62100 [chloroplast] + 0.00138054 prot_P62109 [chloroplast] + 0.00172321 prot_P62113 [chloroplast] -> O2, oxygen [chloroplast] + 4 H+, proton [thylakoidLumen] + 2 Plastoquinol-9 [chloroplast]
   Genes: ATN13_CG10020 and ATN13_CG10190 and ATN13_CG10350 and ATN13_CG10860 and ATN13_CG10870 and AtCg00070 and AtCg00080 and AtCg00220 and AtCg00300 and AtCg00550 and AtCg00560 and AtCg00570 and AtCg00580 and AtCg00690 and AtCg00700 and ATN13_1G15630 and ATN13_1G46240 and ATN13_1G60680 and ATN13_1G71250 and ATN13_2G14110 and ATN13_2G29680 and ATN13_3G30340 and ATN13_3G46510 and ATN13_4G28240

178. photosystem II, EC 1.10.3.9
   2 H2O, water [chloroplast] + 4 H+, proton [chloroplast] + 4 Photon [chloroplast] + 2 Plastoquinone-9 [chloroplast] + 0.0043989 prot_G00052 [chloroplast] + 0.00851752 prot_G00096 [chloroplast] + 0.00585607 prot_G00116 [chloroplast] + 0.00847227 prot_G00118 [chloroplast] + 0.00354605 prot_G00524 [chloroplast] + 0.00411388 prot_G00627 [chloroplast] + 0.0105954 prot_G00649 [chloroplast] + 0.00334461 prot_G00738 [chloroplast] + 0.00721216 prot_G01043 [chloroplast] + 0.00336358 prot_G01572 [chloroplast] + 0.0118793 prot_G01612 [chloroplast] + 0.0254697 prot_G01616 [chloroplast] + 0.0170967 prot_G01617 [chloroplast] + 0.0237644 prot_G01619 [chloroplast] + 0.00342562 prot_P56779 [chloroplast] + 0.00150243 prot_P56781 [chloroplast] + 0.0025454 prot_P56782 [chloroplast] + 0.00239724 prot_P56790 [chloroplast] + 0.00163125 prot_P60129 [chloroplast] + 0.00139477 prot_P61839 [chloroplast] + 0.00161446 prot_P62095 [chloroplast] + 0.00152104 prot_P62100 [chloroplast] + 0.00138054 prot_P62109 [chloroplast] + 0.00172321 prot_P62113 [chloroplast] -> O2, oxygen [chloroplast] + 4 H+, proton [thylakoidLumen] + 2 Plastoquinol-9 [chloroplast]
   Genes: ATN13_CG10080 and ATN13_CG10340 and ATN13_CG10350 and ATN13_CG10600 and ATN13_CG10860 and AtCg00070 and AtCg00080 and AtCg00220 and AtCg00300 and AtCg00550 and AtCg00560 and AtCg00570 and AtCg00580 and AtCg00690 and AtCg00700 and ATN13_1G15630 and ATN13_1G46240 and ATN13_1G60680 and ATN13_1G71250 and ATN13_2G14110 and ATN13_2G29680 and ATN13_3G30340 and ATN13_3G46510 and ATN13_4G28240

179. photosystem II, EC 1.10.3.9
   2 H2O, water [chloroplast] + 4 H+, proton [chloroplast] + 4 Photon [chloroplast] + 2 Plastoquinone-9 [chloroplast] + 0.0043989 prot_G00052 [chloroplast] + 0.00851752 prot_G00096 [chloroplast] + 0.00585607 prot_G00116 [chloroplast] + 0.00847227 prot_G00118 [chloroplast] + 0.00354605 prot_G00524 [chloroplast] + 0.00411388 prot_G00627 [chloroplast] + 0.0105954 prot_G00649 [chloroplast] + 0.00334461 prot_G00738 [chloroplast] + 0.00721216 prot_G01043 [chloroplast] + 0.0170967 prot_G01569 [chloroplast] + 0.00336358 prot_G01572 [chloroplast] + 0.0254697 prot_G01616 [chloroplast] + 0.0237644 prot_G01619 [chloroplast] + 0.0118793 prot_G01623 [chloroplast] + 0.00342562 prot_P56779 [chloroplast] + 0.00150243 prot_P56781 [chloroplast] + 0.0025454 prot_P56782 [chloroplast] + 0.00239724 prot_P56790 [chloroplast] + 0.00163125 prot_P60129 [chloroplast] + 0.00139477 prot_P61839 [chloroplast] + 0.00161446 prot_P62095 [chloroplast] + 0.00152104 prot_P62100 [chloroplast] + 0.00138054 prot_P62109 [chloroplast] + 0.00172321 prot_P62113 [chloroplast] -> O2, oxygen [chloroplast] + 4 H+, proton [thylakoidLumen] + 2 Plastoquinol-9 [chloroplast]
   Genes: ATN13_CG10020 and ATN13_CG10080 and ATN13_CG10350 and ATN13_CG10860 and ATN13_CG10870 and AtCg00070 and AtCg00080 and AtCg00220 and AtCg00300 and AtCg00550 and AtCg00560 and AtCg00570 and AtCg00580 and AtCg00690 and AtCg00700 and ATN13_1G15630 and ATN13_1G46240 and ATN13_1G60680 and ATN13_1G71250 and ATN13_2G14110 and ATN13_2G29680 and ATN13_3G30340 and ATN13_3G46510 and ATN13_4G28240

180. photosystem II, EC 1.10.3.9
   2 H2O, water [chloroplast] + 4 H+, proton [chloroplast] + 4 Photon [chloroplast] + 2 Plastoquinone-9 [chloroplast] + 0.0043989 prot_G00052 [chloroplast] + 0.00851752 prot_G00096 [chloroplast] + 0.00585607 prot_G00116 [chloroplast] + 0.00847227 prot_G00118 [chloroplast] + 0.00354605 prot_G00524 [chloroplast] + 0.00411388 prot_G00627 [chloroplast] + 0.00334461 prot_G00738 [chloroplast] + 0.00721216 prot_G01043 [chloroplast] + 0.0106338 prot_G01316 [chloroplast] + 0.00336358 prot_G01572 [chloroplast] + 0.0118793 prot_G01612 [chloroplast] + 0.0170967 prot_G01617 [chloroplast] + 0.0254697 prot_G01618 [chloroplast] + 0.0237644 prot_G01619 [chloroplast] + 0.00342562 prot_P56779 [chloroplast] + 0.00150243 prot_P56781 [chloroplast] + 0.0025454 prot_P56782 [chloroplast] + 0.00239724 prot_P56790 [chloroplast] + 0.00163125 prot_P60129 [chloroplast] + 0.00139477 prot_P61839 [chloroplast] + 0.00161446 prot_P62095 [chloroplast] + 0.00152104 prot_P62100 [chloroplast] + 0.00138054 prot_P62109 [chloroplast] + 0.00172321 prot_P62113 [chloroplast] -> O2, oxygen [chloroplast] + 4 H+, proton [thylakoidLumen] + 2 Plastoquinol-9 [chloroplast]
   Genes: ATN13_CG10190 and ATN13_CG10340 and ATN13_CG10350 and ATN13_CG10600 and ATN13_CG10860 and AtCg00070 and AtCg00080 and AtCg00220 and AtCg00300 and AtCg00550 and AtCg00560 and AtCg00570 and AtCg00580 and AtCg00690 and AtCg00700 and ATN13_1G15630 and ATN13_1G46240 and ATN13_1G60680 and ATN13_1G71250 and ATN13_2G14110 and ATN13_2G29680 and ATN13_3G30340 and ATN13_4G28240 and ATN13_5G65480

181. photosystem II, EC 1.10.3.9
   2 H2O, water [chloroplast] + 4 H+, proton [chloroplast] + 4 Photon [chloroplast] + 2 Plastoquinone-9 [chloroplast] + 0.0043989 prot_G00052 [chloroplast] + 0.00851752 prot_G00096 [chloroplast] + 0.00585607 prot_G00116 [chloroplast] + 0.00847227 prot_G00118 [chloroplast] + 0.00354605 prot_G00524 [chloroplast] + 0.00411388 prot_G00627 [chloroplast] + 0.0105954 prot_G00649 [chloroplast] + 0.00334461 prot_G00738 [chloroplast] + 0.00721216 prot_G01043 [chloroplast] + 0.00336358 prot_G01603 [chloroplast] + 0.0118793 prot_G01612 [chloroplast] + 0.0170967 prot_G01617 [chloroplast] + 0.0254697 prot_G01618 [chloroplast] + 0.0237644 prot_G01619 [chloroplast] + 0.00342562 prot_P56779 [chloroplast] + 0.00150243 prot_P56781 [chloroplast] + 0.0025454 prot_P56782 [chloroplast] + 0.00239724 prot_P56790 [chloroplast] + 0.00163125 prot_P60129 [chloroplast] + 0.00139477 prot_P61839 [chloroplast] + 0.00161446 prot_P62095 [chloroplast] + 0.00152104 prot_P62100 [chloroplast] + 0.00138054 prot_P62109 [chloroplast] + 0.00172321 prot_P62113 [chloroplast] -> O2, oxygen [chloroplast] + 4 H+, proton [thylakoidLumen] + 2 Plastoquinol-9 [chloroplast]
   Genes: ATN13_CG10190 and ATN13_CG10340 and ATN13_CG10350 and ATN13_CG10470 and ATN13_CG10600 and AtCg00070 and AtCg00080 and AtCg00220 and AtCg00300 and AtCg00550 and AtCg00560 and AtCg00570 and AtCg00580 and AtCg00690 and AtCg00700 and ATN13_1G15630 and ATN13_1G46240 and ATN13_1G60680 and ATN13_1G71250 and ATN13_2G14110 and ATN13_2G29680 and ATN13_3G30340 and ATN13_3G46510 and ATN13_4G28240

182. photosystem II, EC 1.10.3.9
   2 H2O, water [chloroplast] + 4 H+, proton [chloroplast] + 4 Photon [chloroplast] + 2 Plastoquinone-9 [chloroplast] + 0.0043989 prot_G00052 [chloroplast] + 0.00851752 prot_G00096 [chloroplast] + 0.00585607 prot_G00116 [chloroplast] + 0.00847227 prot_G00118 [chloroplast] + 0.00354605 prot_G00524 [chloroplast] + 0.00411388 prot_G00627 [chloroplast] + 0.0105954 prot_G00649 [chloroplast] + 0.00334461 prot_G00738 [chloroplast] + 0.00721216 prot_G01043 [chloroplast] + 0.0170967 prot_G01569 [chloroplast] + 0.00336358 prot_G01603 [chloroplast] + 0.0254697 prot_G01618 [chloroplast] + 0.0237644 prot_G01619 [chloroplast] + 0.0118793 prot_G01623 [chloroplast] + 0.00342562 prot_P56779 [chloroplast] + 0.00150243 prot_P56781 [chloroplast] + 0.0025454 prot_P56782 [chloroplast] + 0.00239724 prot_P56790 [chloroplast] + 0.00163125 prot_P60129 [chloroplast] + 0.00139477 prot_P61839 [chloroplast] + 0.00161446 prot_P62095 [chloroplast] + 0.00152104 prot_P62100 [chloroplast] + 0.00138054 prot_P62109 [chloroplast] + 0.00172321 prot_P62113 [chloroplast] -> O2, oxygen [chloroplast] + 4 H+, proton [thylakoidLumen] + 2 Plastoquinol-9 [chloroplast]
   Genes: ATN13_CG10020 and ATN13_CG10190 and ATN13_CG10350 and ATN13_CG10470 and ATN13_CG10870 and AtCg00070 and AtCg00080 and AtCg00220 and AtCg00300 and AtCg00550 and AtCg00560 and AtCg00570 and AtCg00580 and AtCg00690 and AtCg00700 and ATN13_1G15630 and ATN13_1G46240 and ATN13_1G60680 and ATN13_1G71250 and ATN13_2G14110 and ATN13_2G29680 and ATN13_3G30340 and ATN13_3G46510 and ATN13_4G28240

183. photosystem II, EC 1.10.3.9
   2 H2O, water [chloroplast] + 4 H+, proton [chloroplast] + 4 Photon [chloroplast] + 2 Plastoquinone-9 [chloroplast] + 0.0043989 prot_G00052 [chloroplast] + 0.00851752 prot_G00096 [chloroplast] + 0.00585607 prot_G00116 [chloroplast] + 0.00847227 prot_G00118 [chloroplast] + 0.00354605 prot_G00524 [chloroplast] + 0.00411388 prot_G00627 [chloroplast] + 0.0105954 prot_G00649 [chloroplast] + 0.00334461 prot_G00738 [chloroplast] + 0.00721216 prot_G01043 [chloroplast] + 0.00336358 prot_G01603 [chloroplast] + 0.0118793 prot_G01612 [chloroplast] + 0.0254697 prot_G01616 [chloroplast] + 0.0170967 prot_G01617 [chloroplast] + 0.0237644 prot_G01619 [chloroplast] + 0.00342562 prot_P56779 [chloroplast] + 0.00150243 prot_P56781 [chloroplast] + 0.0025454 prot_P56782 [chloroplast] + 0.00239724 prot_P56790 [chloroplast] + 0.00163125 prot_P60129 [chloroplast] + 0.00139477 prot_P61839 [chloroplast] + 0.00161446 prot_P62095 [chloroplast] + 0.00152104 prot_P62100 [chloroplast] + 0.00138054 prot_P62109 [chloroplast] + 0.00172321 prot_P62113 [chloroplast] -> O2, oxygen [chloroplast] + 4 H+, proton [thylakoidLumen] + 2 Plastoquinol-9 [chloroplast]
   Genes: ATN13_CG10080 and ATN13_CG10340 and ATN13_CG10350 and ATN13_CG10470 and ATN13_CG10600 and AtCg00070 and AtCg00080 and AtCg00220 and AtCg00300 and AtCg00550 and AtCg00560 and AtCg00570 and AtCg00580 and AtCg00690 and AtCg00700 and ATN13_1G15630 and ATN13_1G46240 and ATN13_1G60680 and ATN13_1G71250 and ATN13_2G14110 and ATN13_2G29680 and ATN13_3G30340 and ATN13_3G46510 and ATN13_4G28240

184. photosystem II, EC 1.10.3.9
   2 H2O, water [chloroplast] + 4 H+, proton [chloroplast] + 4 Photon [chloroplast] + 2 Plastoquinone-9 [chloroplast] + 0.0043989 prot_G00052 [chloroplast] + 0.00851752 prot_G00096 [chloroplast] + 0.00585607 prot_G00116 [chloroplast] + 0.00847227 prot_G00118 [chloroplast] + 0.00354605 prot_G00524 [chloroplast] + 0.00411388 prot_G00627 [chloroplast] + 0.0105954 prot_G00649 [chloroplast] + 0.00334461 prot_G00738 [chloroplast] + 0.00721216 prot_G01043 [chloroplast] + 0.0170967 prot_G01569 [chloroplast] + 0.00336358 prot_G01603 [chloroplast] + 0.0254697 prot_G01616 [chloroplast] + 0.0237644 prot_G01619 [chloroplast] + 0.0118793 prot_G01623 [chloroplast] + 0.00342562 prot_P56779 [chloroplast] + 0.00150243 prot_P56781 [chloroplast] + 0.0025454 prot_P56782 [chloroplast] + 0.00239724 prot_P56790 [chloroplast] + 0.00163125 prot_P60129 [chloroplast] + 0.00139477 prot_P61839 [chloroplast] + 0.00161446 prot_P62095 [chloroplast] + 0.00152104 prot_P62100 [chloroplast] + 0.00138054 prot_P62109 [chloroplast] + 0.00172321 prot_P62113 [chloroplast] -> O2, oxygen [chloroplast] + 4 H+, proton [thylakoidLumen] + 2 Plastoquinol-9 [chloroplast]
   Genes: ATN13_CG10020 and ATN13_CG10080 and ATN13_CG10350 and ATN13_CG10470 and ATN13_CG10870 and AtCg00070 and AtCg00080 and AtCg00220 and AtCg00300 and AtCg00550 and AtCg00560 and AtCg00570 and AtCg00580 and AtCg00690 and AtCg00700 and ATN13_1G15630 and ATN13_1G46240 and ATN13_1G60680 and ATN13_1G71250 and ATN13_2G14110 and ATN13_2G29680 and ATN13_3G30340 and ATN13_3G46510 and ATN13_4G28240

185. photosystem II, EC 1.10.3.9
   2 H2O, water [chloroplast] + 4 H+, proton [chloroplast] + 4 Photon [chloroplast] + 2 Plastoquinone-9 [chloroplast] + 0.0043989 prot_G00052 [chloroplast] + 0.00851752 prot_G00096 [chloroplast] + 0.00585607 prot_G00116 [chloroplast] + 0.00847227 prot_G00118 [chloroplast] + 0.00354605 prot_G00524 [chloroplast] + 0.00411388 prot_G00627 [chloroplast] + 0.0105954 prot_G00649 [chloroplast] + 0.00334461 prot_G00738 [chloroplast] + 0.00721216 prot_G01043 [chloroplast] + 0.00336358 prot_G01572 [chloroplast] + 0.0170967 prot_G01617 [chloroplast] + 0.0254697 prot_G01618 [chloroplast] + 0.0237644 prot_G01619 [chloroplast] + 0.0118793 prot_G01623 [chloroplast] + 0.00342562 prot_P56779 [chloroplast] + 0.00150243 prot_P56781 [chloroplast] + 0.0025454 prot_P56782 [chloroplast] + 0.00239724 prot_P56790 [chloroplast] + 0.00163125 prot_P60129 [chloroplast] + 0.00139477 prot_P61839 [chloroplast] + 0.00161446 prot_P62095 [chloroplast] + 0.00152104 prot_P62100 [chloroplast] + 0.00138054 prot_P62109 [chloroplast] + 0.00172321 prot_P62113 [chloroplast] -> O2, oxygen [chloroplast] + 4 H+, proton [thylakoidLumen] + 2 Plastoquinol-9 [chloroplast]
   Genes: ATN13_CG10020 and ATN13_CG10190 and ATN13_CG10340 and ATN13_CG10350 and ATN13_CG10860 and AtCg00070 and AtCg00080 and AtCg00220 and AtCg00300 and AtCg00550 and AtCg00560 and AtCg00570 and AtCg00580 and AtCg00690 and AtCg00700 and ATN13_1G15630 and ATN13_1G46240 and ATN13_1G60680 and ATN13_1G71250 and ATN13_2G14110 and ATN13_2G29680 and ATN13_3G30340 and ATN13_3G46510 and ATN13_4G28240

186. photosystem II, EC 1.10.3.9
   2 H2O, water [chloroplast] + 4 H+, proton [chloroplast] + 4 Photon [chloroplast] + 2 Plastoquinone-9 [chloroplast] + 0.0043989 prot_G00052 [chloroplast] + 0.00851752 prot_G00096 [chloroplast] + 0.00585607 prot_G00116 [chloroplast] + 0.00847227 prot_G00118 [chloroplast] + 0.00354605 prot_G00524 [chloroplast] + 0.00411388 prot_G00627 [chloroplast] + 0.0105954 prot_G00649 [chloroplast] + 0.00334461 prot_G00738 [chloroplast] + 0.00721216 prot_G01043 [chloroplast] + 0.00336358 prot_G01572 [chloroplast] + 0.0254697 prot_G01616 [chloroplast] + 0.0170967 prot_G01617 [chloroplast] + 0.0237644 prot_G01619 [chloroplast] + 0.0118793 prot_G01623 [chloroplast] + 0.00342562 prot_P56779 [chloroplast] + 0.00150243 prot_P56781 [chloroplast] + 0.0025454 prot_P56782 [chloroplast] + 0.00239724 prot_P56790 [chloroplast] + 0.00163125 prot_P60129 [chloroplast] + 0.00139477 prot_P61839 [chloroplast] + 0.00161446 prot_P62095 [chloroplast] + 0.00152104 prot_P62100 [chloroplast] + 0.00138054 prot_P62109 [chloroplast] + 0.00172321 prot_P62113 [chloroplast] -> O2, oxygen [chloroplast] + 4 H+, proton [thylakoidLumen] + 2 Plastoquinol-9 [chloroplast]
   Genes: ATN13_CG10020 and ATN13_CG10080 and ATN13_CG10340 and ATN13_CG10350 and ATN13_CG10860 and AtCg00070 and AtCg00080 and AtCg00220 and AtCg00300 and AtCg00550 and AtCg00560 and AtCg00570 and AtCg00580 and AtCg00690 and AtCg00700 and ATN13_1G15630 and ATN13_1G46240 and ATN13_1G60680 and ATN13_1G71250 and ATN13_2G14110 and ATN13_2G29680 and ATN13_3G30340 and ATN13_3G46510 and ATN13_4G28240

187. photosystem II, EC 1.10.3.9
   2 H2O, water [chloroplast] + 4 H+, proton [chloroplast] + 4 Photon [chloroplast] + 2 Plastoquinone-9 [chloroplast] + 0.0043989 prot_G00052 [chloroplast] + 0.00851752 prot_G00096 [chloroplast] + 0.00585607 prot_G00116 [chloroplast] + 0.00847227 prot_G00118 [chloroplast] + 0.00354605 prot_G00524 [chloroplast] + 0.00411388 prot_G00627 [chloroplast] + 0.0105954 prot_G00649 [chloroplast] + 0.00334461 prot_G00738 [chloroplast] + 0.00721216 prot_G01043 [chloroplast] + 0.00336358 prot_G01603 [chloroplast] + 0.0170967 prot_G01617 [chloroplast] + 0.0254697 prot_G01618 [chloroplast] + 0.0237644 prot_G01619 [chloroplast] + 0.0118793 prot_G01623 [chloroplast] + 0.00342562 prot_P56779 [chloroplast] + 0.00150243 prot_P56781 [chloroplast] + 0.0025454 prot_P56782 [chloroplast] + 0.00239724 prot_P56790 [chloroplast] + 0.00163125 prot_P60129 [chloroplast] + 0.00139477 prot_P61839 [chloroplast] + 0.00161446 prot_P62095 [chloroplast] + 0.00152104 prot_P62100 [chloroplast] + 0.00138054 prot_P62109 [chloroplast] + 0.00172321 prot_P62113 [chloroplast] -> O2, oxygen [chloroplast] + 4 H+, proton [thylakoidLumen] + 2 Plastoquinol-9 [chloroplast]
   Genes: ATN13_CG10020 and ATN13_CG10190 and ATN13_CG10340 and ATN13_CG10350 and ATN13_CG10470 and AtCg00070 and AtCg00080 and AtCg00220 and AtCg00300 and AtCg00550 and AtCg00560 and AtCg00570 and AtCg00580 and AtCg00690 and AtCg00700 and ATN13_1G15630 and ATN13_1G46240 and ATN13_1G60680 and ATN13_1G71250 and ATN13_2G14110 and ATN13_2G29680 and ATN13_3G30340 and ATN13_3G46510 and ATN13_4G28240

188. photosystem II, EC 1.10.3.9
   2 H2O, water [chloroplast] + 4 H+, proton [chloroplast] + 4 Photon [chloroplast] + 2 Plastoquinone-9 [chloroplast] + 0.0043989 prot_G00052 [chloroplast] + 0.00851752 prot_G00096 [chloroplast] + 0.00585607 prot_G00116 [chloroplast] + 0.00847227 prot_G00118 [chloroplast] + 0.00354605 prot_G00524 [chloroplast] + 0.00411388 prot_G00627 [chloroplast] + 0.0105954 prot_G00649 [chloroplast] + 0.00334461 prot_G00738 [chloroplast] + 0.00721216 prot_G01043 [chloroplast] + 0.00336358 prot_G01603 [chloroplast] + 0.0254697 prot_G01616 [chloroplast] + 0.0170967 prot_G01617 [chloroplast] + 0.0237644 prot_G01619 [chloroplast] + 0.0118793 prot_G01623 [chloroplast] + 0.00342562 prot_P56779 [chloroplast] + 0.00150243 prot_P56781 [chloroplast] + 0.0025454 prot_P56782 [chloroplast] + 0.00239724 prot_P56790 [chloroplast] + 0.00163125 prot_P60129 [chloroplast] + 0.00139477 prot_P61839 [chloroplast] + 0.00161446 prot_P62095 [chloroplast] + 0.00152104 prot_P62100 [chloroplast] + 0.00138054 prot_P62109 [chloroplast] + 0.00172321 prot_P62113 [chloroplast] -> O2, oxygen [chloroplast] + 4 H+, proton [thylakoidLumen] + 2 Plastoquinol-9 [chloroplast]
   Genes: ATN13_CG10020 and ATN13_CG10080 and ATN13_CG10340 and ATN13_CG10350 and ATN13_CG10470 and AtCg00070 and AtCg00080 and AtCg00220 and AtCg00300 and AtCg00550 and AtCg00560 and AtCg00570 and AtCg00580 and AtCg00690 and AtCg00700 and ATN13_1G15630 and ATN13_1G46240 and ATN13_1G60680 and ATN13_1G71250 and ATN13_2G14110 and ATN13_2G29680 and ATN13_3G30340 and ATN13_3G46510 and ATN13_4G28240

189. photosystem II, EC 1.10.3.9
   2 H2O, water [chloroplast] + 4 H+, proton [chloroplast] + 4 Photon [chloroplast] + 2 Plastoquinone-9 [chloroplast] + 0.0043989 prot_G00052 [chloroplast] + 0.00851752 prot_G00096 [chloroplast] + 0.00585607 prot_G00116 [chloroplast] + 0.00847227 prot_G00118 [chloroplast] + 0.00354605 prot_G00524 [chloroplast] + 0.00411388 prot_G00627 [chloroplast] + 0.0105954 prot_G00649 [chloroplast] + 0.00334461 prot_G00738 [chloroplast] + 0.00747528 prot_G01022 [chloroplast] + 0.0170967 prot_G01569 [chloroplast] + 0.00336358 prot_G01572 [chloroplast] + 0.0118793 prot_G01612 [chloroplast] + 0.0254697 prot_G01618 [chloroplast] + 0.0237644 prot_G01619 [chloroplast] + 0.00342562 prot_P56779 [chloroplast] + 0.00150243 prot_P56781 [chloroplast] + 0.0025454 prot_P56782 [chloroplast] + 0.00239724 prot_P56790 [chloroplast] + 0.00163125 prot_P60129 [chloroplast] + 0.00139477 prot_P61839 [chloroplast] + 0.00161446 prot_P62095 [chloroplast] + 0.00152104 prot_P62100 [chloroplast] + 0.00138054 prot_P62109 [chloroplast] + 0.00172321 prot_P62113 [chloroplast] -> O2, oxygen [chloroplast] + 4 H+, proton [thylakoidLumen] + 2 Plastoquinol-9 [chloroplast]
   Genes: ATN13_CG10190 and ATN13_CG10350 and ATN13_CG10600 and ATN13_CG10860 and ATN13_CG10870 and AtCg00070 and AtCg00080 and AtCg00220 and AtCg00300 and AtCg00550 and AtCg00560 and AtCg00570 and AtCg00580 and AtCg00690 and AtCg00700 and ATN13_1G15630 and ATN13_1G46240 and ATN13_1G60680 and ATN13_1G71250 and ATN13_2G14110 and ATN13_2G29680 and ATN13_3G30340 and ATN13_3G46510 and ATN13_4G14040

190. photosystem II, EC 1.10.3.9
   2 H2O, water [chloroplast] + 4 H+, proton [chloroplast] + 4 Photon [chloroplast] + 2 Plastoquinone-9 [chloroplast] + 0.0043989 prot_G00052 [chloroplast] + 0.00851752 prot_G00096 [chloroplast] + 0.00585607 prot_G00116 [chloroplast] + 0.00847227 prot_G00118 [chloroplast] + 0.00354605 prot_G00524 [chloroplast] + 0.00411388 prot_G00627 [chloroplast] + 0.0105954 prot_G00649 [chloroplast] + 0.00334461 prot_G00738 [chloroplast] + 0.00747528 prot_G01022 [chloroplast] + 0.0170967 prot_G01569 [chloroplast] + 0.00336358 prot_G01572 [chloroplast] + 0.0118793 prot_G01612 [chloroplast] + 0.0254697 prot_G01616 [chloroplast] + 0.0237644 prot_G01619 [chloroplast] + 0.00342562 prot_P56779 [chloroplast] + 0.00150243 prot_P56781 [chloroplast] + 0.0025454 prot_P56782 [chloroplast] + 0.00239724 prot_P56790 [chloroplast] + 0.00163125 prot_P60129 [chloroplast] + 0.00139477 prot_P61839 [chloroplast] + 0.00161446 prot_P62095 [chloroplast] + 0.00152104 prot_P62100 [chloroplast] + 0.00138054 prot_P62109 [chloroplast] + 0.00172321 prot_P62113 [chloroplast] -> O2, oxygen [chloroplast] + 4 H+, proton [thylakoidLumen] + 2 Plastoquinol-9 [chloroplast]
   Genes: ATN13_CG10080 and ATN13_CG10350 and ATN13_CG10600 and ATN13_CG10860 and ATN13_CG10870 and AtCg00070 and AtCg00080 and AtCg00220 and AtCg00300 and AtCg00550 and AtCg00560 and AtCg00570 and AtCg00580 and AtCg00690 and AtCg00700 and ATN13_1G15630 and ATN13_1G46240 and ATN13_1G60680 and ATN13_1G71250 and ATN13_2G14110 and ATN13_2G29680 and ATN13_3G30340 and ATN13_3G46510 and ATN13_4G14040